YL44 (AGStecher/OMM12-Resource): pyridine nucleotide cycling (plants)
Organism: Akkermansia muciniphila
8 reactions and 3 genes.

reaction | equation | compartment | EC | gene rule | PMID
rxn00076_c0: NAD+ phosphohydrolase | H2O + NAD → 2 H+ + AMP + Nicotinamide ribonucleotide | cytosol | 3.6.1.23, 3.6.1.9, 3.6.1.19 | QQR32697_1 | -
rxn00105_c0: ATP:nicotinamide-nucleotide adenylyltransferase | ATP + Nicotinamide ribonucleotide ⇌ PPi + NAD | cytosol | 2.7.7.18 | - | -
rxn00797_c0: Uridine ribohydrolase | H2O + Uridine ⇌ Uracil + D-Ribose | cytosol | 3.2.2.3 | QQR33497_1 | -
rxn15118_c0: Uridine ribohydrolase | H2O + Uridine ⇌ Uracil + beta-D-Ribofuranose | cytosol | 3.2.2.3 | QQR33497_1 | -
rxn00138_c0: deamido-NAD+:ammonia ligase (AMP-forming) | NH3 + ATP + Deamido-NAD → PPi + 2 H+ + NAD + AMP | cytosol | 6.3.5.1 | QQR32748_1 | -
rxn00190_c0: Deamido-NAD+:L-glutamine amido-ligase (AMP-forming) | H2O + ATP + L-Glutamine + Deamido-NAD → PPi + 2 H+ + NAD + L-Glutamate + AMP | cytosol | 6.3.5.1 | QQR32748_1 | -
rxn02154_c0: Deamino-NAD+ nucleotidohydrolase | H2O + Deamido-NAD → 2 H+ + AMP + Nicotinate ribonucleotide | cytosol | 3.6.1.23, 3.6.1.9, 3.6.1.19 | QQR32697_1 | -
rxn02155_c0: ATP:nicotinamide-nucleotide adenylyltransferase | ATP + Nicotinate ribonucleotide ⇌ PPi + Deamido-NAD | cytosol | 2.7.7.18 | - | -

Genes: QQR32697_1, QQR32748_1, QQR33497_1